AGORA2 Klebsiella pneumoniae JH1: Arginine and proline metabolism
Organism: Klebsiella pneumoniae JH1
48 reactions and 100 genes.
Reactions are grouped by the subsystem they have in other AGORA2 strains.

1. 1-Pyrroline-4-hydroxy-2-carboxylate aminohydrolase (decyclizing), EC 3.5.4.22
   1-Pyrroline-4-hydroxy-2-carboxylate + H2O + H+ <=> 2,5-Dioxopentanoate + Ammonium  (cytoplasm)
   Genes: JH1_RS0100615
   MetaNetX MNXR93752

2. trans-4-Hydroxy-L-proline 2-epimerase, EC 5.1.1.8
   trans-4-hydroxy-L-proline <=> cis-4-Hydroxy-D-proline  (cytoplasm)
   Genes: WP_002912648.1
   MetaNetX MNXR85052

3. 5-deoxyadenosine nuclosidase
   5-Deoxyadenosine + H2O => 5-deoxyribose + Adenine  (cytoplasm)

4. N-acetylornithine carbamoyltransferase, EC 2.1.3.9
   N(2)-acetyl-L-ornithine + Carbamoyl phosphate => N-Acetyl-L-citrulline + phosphate  (cytoplasm)
   Genes: WP_004183333.1 or WP_004183332.1 or WP_004183482.1 or JH1_RS0109040 or WP_002895753.1 or WP_004185061.1
   MetaNetX MNXR8742

5. Trans-aconitate methyltransferase, EC 2.1.1.144
   trans-Aconitate + S-Adenosyl-L-methionine => E-3-carboxy-2-pentenedioate 6-methyl ester + S-Adenosyl-L-homocysteine  (cytoplasm)
   Genes: JH1_RS0110515 or WP_004176221.1
   MetaNetX MNXR441

6. S-Adenosyl-L-methionine:[myelin-basic-protein]-arginine N-omega methyltransferase
   S-Adenosyl-L-methionine + [Myeline basic protein] L-arginine <=> S-Adenosyl-L-homocysteine + H+ + [Myeline basic protein] N(omega)-methyl-L-arginine  (cytoplasm)
   Genes: WP_004186439.1 or WP_004142270.1

7. acetylornithine transaminase, EC 2.6.1.11
   N(2)-acetyl-L-ornithine + 2-Oxoglutarate <=> 2-acetamido-5-oxopentanoate + L-glutamate  (cytoplasm)
   Genes: 1037890.3.409_7.peg
   MetaNetX MNXR30610

8. glutamate 5-kinase, EC 2.7.2.11
   ATP + L-glutamate => ADP + L-Glutamate 5-phosphate  (cytoplasm)
   Genes: 1037890.3.4465.peg
   MetaNetX MNXR32778

9. Glutamate-5-semialdehyde dehydrogenase, reversible, EC 1.2.1.41
   L-Glutamate 5-phosphate + H+ + NADPH <=> L-Glutamate 5-semialdehyde + NADP+ + phosphate  (cytoplasm)
   Genes: 1037890.3.4466.peg
   MetaNetX MNXR2454

10. ornithine transacetylase, EC 2.3.1.35
   N(2)-acetyl-L-ornithine + L-glutamate <=> N-acetyl-L-glutamate(2-) + Ornithine  (cytoplasm)
   Genes: 1037890.3.410_17.peg
   MetaNetX MNXR32051

11. acetylglutamate kinase, EC 2.7.2.8
   N-acetyl-L-glutamate(2-) + ATP => N-acetyl-L-gamma-glutamyl phosphate(3-) + ADP  (cytoplasm)
   Genes: JH1_RS0102065 or WP_004181638.1 or JH1_RS0102065 or WP_004181638.1
   MetaNetX MNXR382

12. L-Arginine:glycine amidinotransferase
   4-Aminobutanoate + L-arginine <=> 4-Guanidinobutanoate + Ornithine  (cytoplasm)
   Genes: JH1_RS0113155 or WP_004183650.1 or JH1_RS0118835 or JH1_RS0109045 or WP_002887897.1 or WP_004185059.1 or JH1_RS0102095

13. 4-Guanidinobutanoate amidinohydrolase
   4-Guanidinobutanoate + H2O <=> 4-Aminobutanoate + Urea  (cytoplasm)
   Genes: JH1_RS0117180 or JH1_RS0120045 or JH1_RS0112450 or WP_004183377.1 or WP_004185935.1

14. urease, EC 3.5.1.5
   H2O + 2 H+ + Urea => CO2 + 2 Ammonium  (cytoplasm)
   Genes: (JH1_RS0113685 and JH1_RS0113675 and JH1_RS0113680) or (JH1_RS0113690 and (JH1_RS0113700 or WP_019704322.1) and (JH1_RS0113670 or WP_004185674.1) and (JH1_RS0113695 or WP_004150924.1))
   MetaNetX MNXR84402

15. Adenosylmethionine Decarboxylase, EC 4.1.1.50
   S-Adenosyl-L-methionine + H+ => S-Adenosylmethioninamine + CO2  (cytoplasm)
   Genes: JH1_RS0124520
   Rhea 15984; KEGG R00178; MetaNetX MNXR95455

16. allophanate hydrolase, EC 3.5.1.54
   Allophanate + H2O + 3 H+ => 2 CO2 + 2 Ammonium  (cytoplasm)
   Genes: WP_004181711.1 or ((JH1_RS0125830 or JH1_RS0116720) and (JH1_RS0116715 or JH1_RS0125830))
   MetaNetX MNXR81667

17. amidase, EC 3.5.1.4
   4-Guanidinobutanamide + H2O => 4-Guanidinobutanoate + Ammonium  (cytoplasm)
   Genes: JH1_RS0122930 or JH1_RS0117040
   MetaNetX MNXR81677

18. amidase, EC 3.5.1.4
   H2O + 2-Phenylacetamide => Ammonium + phenylacetate  (cytoplasm)
   Genes: JH1_RS0117040 or JH1_RS0122930
   MetaNetX MNXR81678

19. amidase, EC 3.5.1.4
   Acetamide + H2O => Acetate + Ammonium  (cytoplasm)
   Genes: JH1_RS0117040 or JH1_RS0122930
   MetaNetX MNXR81680

20. amidase, EC 3.5.1.4
   Acrylamide + H2O => acrylate + Ammonium  (cytoplasm)
   Genes: JH1_RS0117040 or JH1_RS0122930
   MetaNetX MNXR81681

21. arginine decarboxylase, EC 4.1.1.19
   L-arginine + H+ => agmatinium(2+) + CO2  (cytoplasm)
   Genes: JH1_RS0113185 or WP_004149805.1
   MetaNetX MNXR778

22. agmatinase, EC 3.5.3.11
   agmatinium(2+) + H2O => Putrescine + Urea  (cytoplasm)
   Genes: WP_002916572.1 or JH1_RS0113180 or WP_004145693.1
   MetaNetX MNXR558

23. Spermidine:putrescine 4-aminobutyltransferase
   Putrescine + Spermidine <=> trimethylenediaminium + Homospermidine  (cytoplasm)
   Genes: JH1_RS0102140 or WP_004187289.1

24. Putrescine:putrescine 4-aminobutyltransferase (ammonia-forming)
   2 Putrescine <=> Homospermidine + Ammonium  (cytoplasm)
   Genes: JH1_RS0102140 or WP_004187289.1

25. Putrescine Transaminase, EC 2.6.1.29
   2-Oxoglutarate + Putrescine => 4-Aminobutanal + L-glutamate  (cytoplasm)
   Genes: JH1_RS0113865 or WP_004185761.1
   MetaNetX MNXR32288

26. Arginine racemase
   L-arginine <=> D-arginine  (cytoplasm)
   Genes: JH1_RS0116520 or JH1_RS0109430

27. Arginine succinyltransferase, EC 2.3.1.109
   L-arginine + Succinyl-CoA => CoA + H+ + N2-Succinyl-L-arginine  (cytoplasm)
   Genes: JH1_RS0118535 or JH1_RS0105345 or WP_002902981.1 or WP_004183681.1
   MetaNetX MNXR879

28. Succinylarginine dihydrolase, EC 2.6.1.69
   2 H2O + 2 H+ + N2-Succinyl-L-arginine => CO2 + 2 Ammonium + N2-Succinyl-L-ornithine  (cytoplasm)
   Genes: JH1_RS0105335 or WP_004148240.1 or JH1_RS0118525 or WP_004179412.1
   MetaNetX MNXR84149

29. Succinylornithine transaminase, EC 2.6.1.81
   2-Oxoglutarate + N2-Succinyl-L-ornithine => L-glutamate + N2-Succinyl-L-glutamate 5-semialdehyde  (cytoplasm)
   Genes: JH1_RS0105350 or JH1_RS0118540
   MetaNetX MNXR32423

30. Succinylglutamic semialdehyde dehydrogenase, EC 1.2.1.71
   H2O + NAD+ + N2-Succinyl-L-glutamate 5-semialdehyde => 2 H+ + NADH + N2-Succinyl-L-glutamate  (cytoplasm)
   Genes: JH1_RS0105340 or JH1_RS0118530
   MetaNetX MNXR4831

31. Succinylglutamate desuccinylase, EC 3.5.1.96
   H2O + N2-Succinyl-L-glutamate => L-glutamate + Succinate  (cytoplasm)
   Genes: JH1_RS0118520 or WP_004183682.1 or WP_004176358.1 or JH1_RS0105330 or WP_004176358.1 or JH1_RS0105330 or JH1_RS0118520 or WP_004183682.1
   MetaNetX MNXR32394

32. Creatinine iminohydrolase
   creatinine + H2O + H+ <=> N-Methylhydantoin + Ammonium  (cytoplasm)
   Genes: JH1_RS0118250 or WP_002901778.1

33. L-Erythro-4-Hydroxyglutamate:2-Oxoglutarate Aminotransferase, EC 2.6.1.1
   2-Oxoglutarate + erythro-4-hydroxy-L-glutamate(1-) => 4-hydroxy-2-oxoglutarate(2-) + L-glutamate  (cytoplasm)
   Genes: JH1_RS0101980 or JH1_RS0105620 or JH1_RS0101975 or JH1_RS0124345 or JH1_RS0100985
   MetaNetX MNXR33771

34. 2-dehydro-3-deoxy-phosphogluconate aldolase, EC 4.1.2.14
   4-hydroxy-2-oxoglutarate(2-) <=> glyoxylate + Pyruvate  (cytoplasm)
   Genes: (JH1_RS0107380 and (JH1_RS0109900 or JH1_RS0107380)) or JH1_RS0107380 or JH1_RS0109900
   MetaNetX MNXR1487

35. gamma-glutamyl-gamma aminobutyric acid dehydrogenase, EC 1.2.1.-
   gamma-glutamyl-gamma-butyraldehyde + H2O + NADP+ <=> gamma-glutamyl-gamma aminobutyric acid + 2 H+ + NADPH  (cytoplasm)
   Genes: JH1_RS0114240 or WP_004184128.1 or WP_004185001.1 or JH1_RS0119810 or WP_002920570.1 or JH1_RS0111090
   MetaNetX MNXR2598

36. Gamma-glutamyl-gamma aminobutyric acid dehydrogenase, NAD, EC 1.2.1.-
   gamma-glutamyl-gamma-butyraldehyde + H2O + NAD+ <=> gamma-glutamyl-gamma aminobutyric acid + 2 H+ + NADH  (cytoplasm)
   Genes: JH1_RS0114240 or WP_004184128.1 or WP_004185001.1 or JH1_RS0119810 or WP_002920570.1 or JH1_RS0111090
   MetaNetX MNXR85589

37. methylthioadenosine nucleosidase, EC 3.2.2.16
   5-Methylthioadenosine + H2O => 5-Methylthio-D-ribose + Adenine  (cytoplasm)
   Genes: JH1_RS0124995 and JH1_RS0124995
   MetaNetX MNXR3638

38. 5-methylthioribose kinase, EC 2.7.1.100
   5-Methylthio-D-ribose + ATP => 5-Methylthio-5-deoxy-D-ribose 1-phosphate + ADP + H+  (cytoplasm)
   Genes: JH1_RS0117210
   MetaNetX MNXR3651

39. 5-Methylthioribose-1-Phosphate Isomerase, EC 5.3.1.23
   5-Methylthio-5-deoxy-D-ribose 1-phosphate <=> 5-Methylthio-5-deoxy-D-ribulose 1-phosphate  (cytoplasm)
   Genes: JH1_RS0117205
   Rhea 19992; KEGG R04420; MetaNetX MNXR101759

40. 5-Methylthio-5-Deoxy-D-Ribulose 1-Phosphate Dehydratase, EC 4.2.1.109
   5-Methylthio-5-deoxy-D-ribulose 1-phosphate => 2,3-diketo-5-methylthio-1-phosphopentane + H2O  (cytoplasm)
   Genes: JH1_RS0117165
   Rhea 15552; KEGG R07392; MetaNetX MNXR101445

41. L-ProlineNADP+ 5-oxidoreductase, EC 1.5.1.2
   NADP+ + L-proline <=> 1-Pyrroline-5-carboxylate + 2 H+ + NADPH  (cytoplasm)
   Genes: WP_004177276.1 or JH1_RS0100420
   MetaNetX MNXR7299

42. L-ProlineNAD+ 5-Oxidoreductase, EC 1.5.1.2, 1.5.99.8
   NAD+ + L-proline => 1-Pyrroline-5-carboxylate + 2 H+ + NADH  (cytoplasm)
   Genes: WP_004177276.1 or JH1_RS0100420
   Rhea 14108; KEGG R01248; MetaNetX MNXR102303

43. Proline Dehydrogenase, EC 1.5.-.-, 1.5.99.8
   FAD + L-proline => 1-Pyrroline-5-carboxylate + FADH2 + H+  (cytoplasm)
   Genes: JH1_RS0114360
   KEGG R10507; MetaNetX MNXR103187

44. Proline dehydrogenase (trans-4-Hydroxy-L-proline), EC 1.5.99.8
   trans-4-hydroxy-L-proline + FAD <=> L-1-Pyrroline-3-hydroxy-5-carboxylate + FADH2 + H+  (cytoplasm)
   Genes: JH1_RS0114360
   MetaNetX MNXR85051

45. Glutathionylspermidine amidase, EC 3.5.1.78
   Glutathionylspermidine + H2O => Reduced glutathione + Spermidine  (cytoplasm)
   Genes: JH1_RS0113425 or JH1_RS0119200
   MetaNetX MNXR2822

46. Glutathionylspermidine synthetase, EC 6.3.1.8
   ATP + Reduced glutathione + Spermidine => ADP + Glutathionylspermidine + H+ + phosphate  (cytoplasm)
   Genes: JH1_RS0113425
   MetaNetX MNXR2823

47. Spermidine acetyltransferase, EC 2.3.1.57
   Acetyl-CoA + Spermidine => N(1)-acetylspermidinium(2+) + CoA + H+  (cytoplasm)
   Genes: WP_004179730.1 or JH1_RS0110115
   MetaNetX MNXR104491

48. Spermidine acetyltransferase (N8), EC 2.3.1.57, 2.6.1.29
   Acetyl-CoA + Spermidine => CoA + H+ + N(8)-acetylspermidinium(2+)  (cytoplasm)
   Genes: JH1_RS0110115 or WP_004179730.1
   MetaNetX MNXR104492

Genes: JH1_RS0100615, JH1_RS0117180, JH1_RS0120045, JH1_RS0112450, WP_004183377.1, WP_004185935.1, WP_002912648.1, JH1_RS0102065, WP_004181638.1, WP_004183333.1, WP_004183332.1, WP_004183482.1, JH1_RS0109040, WP_002895753.1, WP_004185061.1, JH1_RS0110515, WP_004176221.1, 1037890.3.409_7.peg, JH1_RS0124520, WP_002916572.1, JH1_RS0113180, WP_004145693.1, WP_004181711.1, JH1_RS0125830, JH1_RS0116720, JH1_RS0116715, JH1_RS0122930, JH1_RS0117040, JH1_RS0113155, WP_004183650.1, JH1_RS0118835, JH1_RS0109045, WP_002887897.1, WP_004185059.1, JH1_RS0102095, JH1_RS0113185, WP_004149805.1, JH1_RS0116520, JH1_RS0109430, JH1_RS0118535, JH1_RS0105345, WP_002902981.1, WP_004183681.1, JH1_RS0118250, WP_002901778.1, JH1_RS0107380, JH1_RS0109900, JH1_RS0101980, JH1_RS0105620, JH1_RS0101975, JH1_RS0124345, JH1_RS0100985, 1037890.3.4466.peg, JH1_RS0114240, WP_004184128.1, WP_004185001.1, JH1_RS0119810, WP_002920570.1, JH1_RS0111090, 1037890.3.4465.peg, JH1_RS0113425, JH1_RS0119200, WP_004186439.1, WP_004142270.1, JH1_RS0117165, JH1_RS0124995, JH1_RS0117205, JH1_RS0117210, 1037890.3.410_17.peg, WP_004177276.1, JH1_RS0100420, JH1_RS0114360, JH1_RS0102140, WP_004187289.1, JH1_RS0113865, WP_004185761.1, JH1_RS0105335, WP_004148240.1, JH1_RS0118525, WP_004179412.1, JH1_RS0118520, WP_004183682.1, WP_004176358.1, JH1_RS0105330, JH1_RS0105340, JH1_RS0118530, JH1_RS0105350, JH1_RS0118540, WP_004179730.1, JH1_RS0110115, JH1_RS0113685, JH1_RS0113675, JH1_RS0113680, JH1_RS0113690, JH1_RS0113700, WP_019704322.1, JH1_RS0113670, WP_004185674.1, JH1_RS0113695, WP_004150924.1